Glycerophospholipid metabolism in Enterococcus saccharolyticus DSM8903
Subsystem of AGORA2 Enterococcus saccharolyticus DSM8903, a genome-scale metabolic model of Enterococcus saccharolyticus DSM8903, version 2.01. It holds 144 reactions and 13 genes.

1. S-adenosylhomocysteine nucleosidase, EC 3.2.2.9
   S-Adenosyl-L-homocysteine + H2O → Adenine + S-Ribosyl-L-homocysteine  (cytosol)

2. 14-methyl-hexa-decanoyl-ACP[acyl-carrier-protein] transferase, EC 2.3.1.180
   14-methyl-hexa-decanoyl-ACP + CoA ⇌ acyl carrier protein + fa12coa,Anteiso-C17:0 CoA Anteisoheptadecanoyl-CoA  (cytosol)
   Genes: g.1031.peg.554
   MetaNetX MNXR53361

3. 2-methylbutanoyl-CoA[acyl-carrier-protein] transferase, EC 2.3.1.180
   2-methylbutanoyl-CoA(4-) + acyl carrier protein ⇌ 2-methylbutanoyl-ACP,2-methylbutyryl-ACP + CoA  (cytosol)
   Genes: g.1031.peg.554
   MetaNetX MNXR53357

4. 12-methyl-tetra-decanoyl-ACP[acyl-carrier-protein] transferase, EC 2.3.1.180
   12-methyl-tetra-decanoyl-ACP + CoA ⇌ acyl carrier protein + fa4coa,Anteiso-C15:0 CoA Anteisopentadecanoyl-CoA  (cytosol)
   Genes: g.1031.peg.554
   MetaNetX MNXR53360

5. 2-methylpropionyl-CoA[acyl-carrier-protein] transferase, EC 2.3.1.180
   acyl carrier protein + isobutyryl-CoA(4-) ⇌ 2-methylpropionyl-ACP,isobutyryl-ACP + CoA  (cytosol)
   Genes: g.1031.peg.554
   MetaNetX MNXR53359

6. 14-methyl-pentadecanoyl-ACP[acyl-carrier-protein] transferase, EC 2.3.1.180
   14-methyl-pentadecanoyl-ACP + CoA ⇌ acyl carrier protein + fa6coa,Iso-C16:0 CoA Isohexadecanoyl-CoA  (cytosol)
   Genes: g.1031.peg.554
   MetaNetX MNXR53365

7. 15-methyl-hexa-decanoyl-ACP[acyl-carrier-protein] transferase, EC 2.3.1.180
   15-methyl-hexa-decanoyl-ACP + CoA ⇌ acyl carrier protein + fa11coa, Iso-C17:0 CoA Isoheptadecanoyl-CoA  (cytosol)
   Genes: g.1031.peg.554
   MetaNetX MNXR53363

8. 13-methyl-tetra-decanoyl-ACP[acyl-carrier-protein] transferase, EC 2.3.1.180
   13-methyl-tetra-decanoyl-ACP + CoA ⇌ acyl carrier protein + fa3coa,Iso-C15:0 CoA Isopentadecanoyl-CoA  (cytosol)
   Genes: g.1031.peg.554
   MetaNetX MNXR53362

9. 12-methyl-tridecanoyl-ACP[acyl-carrier-protein] transferase, EC 2.3.1.180
   12-methyl-tridecanoyl-ACP + CoA ⇌ acyl carrier protein + fa1coa,Iso-C14:0 CoA Isotetradecanoyl-CoA  (cytosol)
   Genes: g.1031.peg.554
   MetaNetX MNXR53364

10. 3-methylbutanoyl-CoA[acyl-carrier-protein] transferase, EC 2.3.1.180
   acyl carrier protein + Isovaleryl-CoA ⇌ 3-methylbutanoyl-ACP,isovaleryl-ACP + CoA  (cytosol)
   Genes: g.1031.peg.554
   MetaNetX MNXR53358

11. hexadecanoyl-ACP[acyl-carrier-protein] transferase, EC 2.3.1.180
   CoA + Palmitoyl-ACP (n-C16:0ACP) ⇌ acyl carrier protein + Palmitoyl-CoA (n-C16:0CoA)  (cytosol)
   Genes: g.1031.peg.554
   MetaNetX MNXR78083

12. stearyl-ACP[acyl-carrier-protein] transferase, EC 2.3.1.180
   CoA + Octadecanoyl-ACP (n-C18:0ACP) ⇌ acyl carrier protein + Stearoyl-CoA (n-C18:0CoA)  (cytosol)
   Genes: g.1031.peg.554
   MetaNetX MNXR53368

13. tetradecanoyl-ACP[acyl-carrier-protein] transferase, EC 2.3.1.180
   CoA + Myristoyl-ACP (n-C14:0ACP) ⇌ acyl carrier protein + Tetradecanoyl-CoA (n-C14:0CoA)  (cytosol)
   Genes: g.1031.peg.554
   MetaNetX MNXR53366

14. myristoyl-1-acylglycerol-3-phosphate O-acyltransferase, EC 2.3.1.51
   1-tetradecanoyl-sn-glycerol 3-phosphate + Tetradecanoyl-CoA (n-C14:0CoA) → CoA + 1,2-ditetradecanoyl-sn-glycerol 3-phosphate  (cytosol)
   Genes: g.1031.peg.1526
   MetaNetX MNXR94333

15. CDP-diacylglycerol synthetase (n-C14:0), EC 2.7.7.41
   CTP + H+ + 1,2-ditetradecanoyl-sn-glycerol 3-phosphate → CDP-1,2-ditetradecanoylglycerol + Diphosphate  (cytosol)
   Genes: g.1031.peg.1889
   MetaNetX MNXR82152

16. Phosphatidylglycerol synthase (n-C14:0), EC 2.7.8.5
   CDP-1,2-ditetradecanoylglycerol + Glycerol 3-phosphate → CMP + H+ + Phosphatidylglycerophosphate (ditetradecanoyl, n-C14:0)  (cytosol)
   Genes: g.1031.peg.1755 or g.1031.peg.1375
   MetaNetX MNXR69693

17. stearoyl-1-acylglycerol-3-phosphate O-acyltransferase, EC 2.3.1.51
   1-octadecanoyl-sn-glycerol 3-phosphate + Stearoyl-CoA (n-C18:0CoA) → CoA + 1,2-dioctadecanoyl-sn-glycerol 3-phosphate  (cytosol)
   Genes: g.1031.peg.1526
   MetaNetX MNXR94334

18. CDP-diacylglycerol synthetase (n-C18:0), EC 2.7.7.41
   CTP + H+ + 1,2-dioctadecanoyl-sn-glycerol 3-phosphate → CDP-1,2-dioctadecanoylglycerol + Diphosphate  (cytosol)
   Genes: g.1031.peg.1889
   MetaNetX MNXR82154

19. Phosphatidylglycerol synthase (n-C18:0), EC 2.7.8.5
   CDP-1,2-dioctadecanoylglycerol + Glycerol 3-phosphate → CMP + H+ + Phosphatidylglycerophosphate (dioctadecanoyl, n-C18:0)  (cytosol)
   Genes: g.1031.peg.1755 or g.1031.peg.1375
   MetaNetX MNXR69698

20. phosphatidylglycerol phosphate phosphatase (n-C18:0), EC 3.1.3.27
   H2O + Phosphatidylglycerophosphate (dioctadecanoyl, n-C18:0) → Phosphatidylglycerol (dioctadecanoyl, n-C18:0) + phosphate  (cytosol)
   MetaNetX MNXR69686

21. stearoyl-cardiolipin synthase, EC 2.7.8.-
   2 Phosphatidylglycerol (dioctadecanoyl, n-C18:0) ⇌ cardiolipin (tetraoctadecanoyl, n-C18:0) + Glycerol  (cytosol)
   MetaNetX MNXR80555

22. anteisoheptadecanoyl-cardiolipin synthase, EC 2.7.8.-
   2 Phosphatidylglycerol (14-methyl-hexadecanoyl, anteiso-C17) ⇌ cardiolipin (14-methyl-hexadecanoyl, anteiso-C17) + Glycerol  (cytosol)
   MetaNetX MNXR80557

23. isoheptadecanoyl-cardiolipin synthase, EC 2.7.8.-
   2 Phosphatidylglycerol (15-methyl-hexadecanoyl, iso-C17) ⇌ cardiolipin (15-methyl-hexadecanoyl, iso-C17) + Glycerol  (cytosol)
   MetaNetX MNXR80556

24. Glycerol Kinase, EC 2.7.1.30
   ATP + Glycerol → ADP + Glycerol 3-phosphate + H+  (cytosol)
   Rhea 21647; KEGG R00847; MetaNetX MNXR100348

25. glycerol-3-phosphate acyltransferase (C12:0), EC 2.3.1.15
   Dodecanoyl-ACP (n-C12:0ACP) + Glycerol 3-phosphate → 1-acyl-sn-glycerol 3-phosphate(2-) + acyl carrier protein  (cytosol)
   Genes: (g.1031.peg.849 or g.1031.peg.962) and g.1031.peg.892
   MetaNetX MNXR55513

26. 1-tetradecanoyl-sn-glycerol 3-phosphate O-acyltransferase (n-C12:0), EC 2.3.1.51
   1-acyl-sn-glycerol 3-phosphate(2-) + Dodecanoyl-ACP (n-C12:0ACP) → acyl carrier protein + 1,2-didodecanoyl-sn-glycerol 3-phosphate  (cytosol)
   Genes: g.1031.peg.1526
   MetaNetX MNXR68311

27. CDP-diacylglycerol synthetase (n-C12:0), EC 2.7.7.41
   CTP + H+ + 1,2-didodecanoyl-sn-glycerol 3-phosphate → CDP-1,2-didodecanoylglycerol + Diphosphate  (cytosol)
   Genes: g.1031.peg.1889
   MetaNetX MNXR68647

28. Phosphatidylglycerol synthase (n-C12:0), EC 2.7.8.5
   CDP-1,2-didodecanoylglycerol + Glycerol 3-phosphate → CMP + H+ + Phosphatidylglycerophosphate (didodecanoyl, n-C12:0)  (cytosol)
   Genes: g.1031.peg.1375 or g.1031.peg.1755
   MetaNetX MNXR69692

29. Lysophospholipase L1 (2-acylglycerophosphotidate, n-C12:0), EC 3.1.1.5
   1-acyl-sn-glycerol 3-phosphate(2-) + H2O → laurate + Glycerol 3-phosphate + H+  (cytosol)
   Genes: g.1031.peg.1264
   MetaNetX MNXR3269

30. glycerol-3-phosphate acyltransferase (C14:0), EC 2.3.1.15
   Glycerol 3-phosphate + Myristoyl-ACP (n-C14:0ACP) → 1-tetradecanoyl-sn-glycerol 3-phosphate + acyl carrier protein  (cytosol)
   Genes: g.1031.peg.892 and (g.1031.peg.849 or g.1031.peg.962)
   MetaNetX MNXR69065

31. 1-tetradecanoyl-sn-glycerol 3-phosphate O-acyltransferase (n-C14:0), EC 2.3.1.51
   1-tetradecanoyl-sn-glycerol 3-phosphate + Myristoyl-ACP (n-C14:0ACP) → acyl carrier protein + 1,2-ditetradecanoyl-sn-glycerol 3-phosphate  (cytosol)
   Genes: g.1031.peg.1526
   MetaNetX MNXR81582

32. Lysophospholipase L1 (2-acylglycerophosphotidate, n-C14:0), EC 3.1.1.5
   1-tetradecanoyl-sn-glycerol 3-phosphate + H2O → Glycerol 3-phosphate + H+ + tetradecanoate (n-C14:0)  (cytosol)
   Genes: g.1031.peg.1264
   MetaNetX MNXR3270

33. glycerol-3-phosphate acyltransferase (C14:1), EC 2.3.1.15
   Glycerol 3-phosphate + cis-tetradec-7-enoyl-[acyl-carrier protein] (n-C14:1) → 1-tetradec-7-enoyl-sn-glycerol 3-phosphate + acyl carrier protein  (cytosol)
   Genes: g.1031.peg.892 and (g.1031.peg.849 or g.1031.peg.962)
   MetaNetX MNXR69066

34. 1-tetradec-7-enoyl-sn-glycerol 3-phosphate O-acyltransferase (n-C14:1), EC 2.3.1.51
   1-tetradec-7-enoyl-sn-glycerol 3-phosphate + cis-tetradec-7-enoyl-[acyl-carrier protein] (n-C14:1) → acyl carrier protein + 1,2-ditetradec-7-enoyl-sn-glycerol 3-phosphate  (cytosol)
   Genes: g.1031.peg.1526
   MetaNetX MNXR68313

35. CDP-diacylglycerol synthetase (n-C14:1), EC 2.7.7.41
   CTP + H+ + 1,2-ditetradec-7-enoyl-sn-glycerol 3-phosphate → CDP-1,2-ditetradec-7-enoylglycerol + Diphosphate  (cytosol)
   Genes: g.1031.peg.1889
   MetaNetX MNXR68649

36. Phosphatidylglycerol synthase (n-C14:1), EC 2.7.8.5
   CDP-1,2-ditetradec-7-enoylglycerol + Glycerol 3-phosphate → CMP + H+ + Phosphatidylglycerophosphate (ditetradec-7-enoyl, n-C14:1)  (cytosol)
   Genes: g.1031.peg.1375 or g.1031.peg.1755
   MetaNetX MNXR69694

37. Lysophospholipase L1 (2-acylglycerophosphotidate, n-C14:1), EC 3.1.1.5
   1-tetradec-7-enoyl-sn-glycerol 3-phosphate + H2O → Glycerol 3-phosphate + H+ + tetradecenoate (n-C14:1)  (cytosol)
   Genes: g.1031.peg.1264
   MetaNetX MNXR69333

38. glycerol-3-phosphate acyltransferase (C16:0), EC 2.3.1.15
   Glycerol 3-phosphate + Palmitoyl-ACP (n-C16:0ACP) → 1-hexadecanoyl-sn-glycerol 3-phosphate + acyl carrier protein  (cytosol)
   Genes: (g.1031.peg.849 or g.1031.peg.962) and g.1031.peg.892
   MetaNetX MNXR69067

39. palmitoyl-1-acylglycerol-3-phosphate O-acyltransferase, EC 2.3.1.51
   1-hexadecanoyl-sn-glycerol 3-phosphate + Palmitoyl-CoA (n-C16:0CoA) → CoA + 1,2-dihexadecanoyl-sn-glycerol 3-phosphate  (cytosol)
   Genes: g.1031.peg.1526
   MetaNetX MNXR94332

40. CDP-diacylglycerol synthetase (n-C16:0), EC 2.7.7.41
   CTP + H+ + 1,2-dihexadecanoyl-sn-glycerol 3-phosphate → CDP-1,2-dihexadecanoylglycerol + Diphosphate  (cytosol)
   Genes: g.1031.peg.1889
   MetaNetX MNXR82153

41. Phosphatidylglycerol synthase (n-C16:0), EC 2.7.8.5
   CDP-1,2-dihexadecanoylglycerol + Glycerol 3-phosphate → CMP + H+ + Phosphatidylglycerophosphate (dihexadecanoyl, n-C16:0)  (cytosol)
   Genes: g.1031.peg.1755 or g.1031.peg.1375
   MetaNetX MNXR69695

42. 1-hexadecanoyl-sn-glycerol 3-phosphate O-acyltransferase (n-C16:0), EC 2.3.1.51
   1-hexadecanoyl-sn-glycerol 3-phosphate + Palmitoyl-ACP (n-C16:0ACP) → acyl carrier protein + 1,2-dihexadecanoyl-sn-glycerol 3-phosphate  (cytosol)
   Genes: g.1031.peg.1526
   MetaNetX MNXR81583

43. Lysophospholipase L1 (2-acylglycerophosphotidate, n-C16:0), EC 3.1.1.5
   1-hexadecanoyl-sn-glycerol 3-phosphate + H2O → Glycerol 3-phosphate + H+ + Hexadecanoate (n-C16:0)  (cytosol)
   Genes: g.1031.peg.1264
   MetaNetX MNXR69334

44. glycerol-3-phosphate acyltransferase (C16:1), EC 2.3.1.15
   Glycerol 3-phosphate + cis-hexadec-9-enoyl-[acyl-carrier protein] (n-C16:1) → 1-hexadec-9-enoyl-sn-glycerol 3-phosphate + acyl carrier protein  (cytosol)
   Genes: (g.1031.peg.962 or g.1031.peg.849) and g.1031.peg.892
   MetaNetX MNXR82925

45. 1-hexadec-7-enoyl-sn-glycerol 3-phosphate O-acyltransferase (n-C16:1), EC 2.3.1.51
   1-hexadec-9-enoyl-sn-glycerol 3-phosphate + cis-hexadec-9-enoyl-[acyl-carrier protein] (n-C16:1) → acyl carrier protein + 1,2-dihexadec-9-enoyl-sn-glycerol 3-phosphate  (cytosol)
   Genes: g.1031.peg.1526
   MetaNetX MNXR81585

46. CDP-diacylglycerol synthetase (n-C16:1), EC 2.7.7.41
   CTP + H+ + 1,2-dihexadec-9-enoyl-sn-glycerol 3-phosphate → CDP-1,2-dihexadec-9-enoylglycerol + Diphosphate  (cytosol)
   Genes: g.1031.peg.1889
   MetaNetX MNXR68652

47. Phosphatidylglycerol synthase (n-C16:1), EC 2.7.8.5
   CDP-1,2-dihexadec-9-enoylglycerol + Glycerol 3-phosphate → CMP + H+ + Phosphatidylglycerophosphate (dihexadec-9-enoyl, n-C16:1)  (cytosol)
   Genes: g.1031.peg.1755 or g.1031.peg.1375
   MetaNetX MNXR69697

48. Lysophospholipase L1 (2-acylglycerophosphotidate, n-C16:1), EC 3.1.1.5
   1-hexadec-9-enoyl-sn-glycerol 3-phosphate + H2O → Glycerol 3-phosphate + H+ + Hexadecenoate (n-C16:1)  (cytosol)
   Genes: g.1031.peg.1264
   MetaNetX MNXR80380

49. glycerol-3-phosphate acyltransferase (C18:0), EC 2.3.1.15
   Glycerol 3-phosphate + Octadecanoyl-ACP (n-C18:0ACP) → 1-octadecanoyl-sn-glycerol 3-phosphate + acyl carrier protein  (cytosol)
   Genes: (g.1031.peg.962 or g.1031.peg.849) and g.1031.peg.892
   MetaNetX MNXR82926

50. 1-octadecanoyl-sn-glycerol 3-phosphate O-acyltransferase (n-C18:0), EC 2.3.1.51
   1-octadecanoyl-sn-glycerol 3-phosphate + Octadecanoyl-ACP (n-C18:0ACP) → acyl carrier protein + 1,2-dioctadecanoyl-sn-glycerol 3-phosphate  (cytosol)
   Genes: g.1031.peg.1526
   MetaNetX MNXR81586

51. Lysophospholipase L1 (2-acylglycerophosphotidate, n-C18:0), EC 3.1.1.5
   1-octadecanoyl-sn-glycerol 3-phosphate + H2O → Glycerol 3-phosphate + H+ + octadecanoate (n-C18:0)  (cytosol)
   Genes: g.1031.peg.1264
   MetaNetX MNXR69336

52. glycerol-3-phosphate acyltransferase (C18:1), EC 2.3.1.15
   Glycerol 3-phosphate + cis-octadec-11-enoyl-[acyl-carrier protein] (n-C18:1) → 1-octadec-11-enoyl-sn-glycerol 3-phosphate + acyl carrier protein  (cytosol)
   Genes: (g.1031.peg.849 or g.1031.peg.962) and g.1031.peg.892
   MetaNetX MNXR82928

53. 1-octadec-7-enoyl-sn-glycerol 3-phosphate O-acyltransferase (n-C18:1), EC 2.3.1.51
   1-octadec-11-enoyl-sn-glycerol 3-phosphate + cis-octadec-11-enoyl-[acyl-carrier protein] (n-C18:1) → acyl carrier protein + 1,2-dioctadec-11-enoyl-sn-glycerol 3-phosphate  (cytosol)
   Genes: g.1031.peg.1526
   MetaNetX MNXR81588

54. CDP-diacylglycerol synthetase (n-C18:1), EC 2.7.7.41
   CTP + H+ + 1,2-dioctadec-11-enoyl-sn-glycerol 3-phosphate → CDP-1,2-dioctadec-11-enoylglycerol + Diphosphate  (cytosol)
   Genes: g.1031.peg.1889
   MetaNetX MNXR68654

55. Phosphatidylglycerol synthase (n-C18:1), EC 2.7.8.5
   CDP-1,2-dioctadec-11-enoylglycerol + Glycerol 3-phosphate → CMP + H+ + Phosphatidylglycerophosphate (dioctadec-11-enoyl, n-C18:1)  (cytosol)
   Genes: g.1031.peg.1755 or g.1031.peg.1375
   MetaNetX MNXR69699

56. Lysophospholipase L1 (2-acylglycerophosphotidate, n-C18:1), EC 3.1.1.5
   1-octadec-11-enoyl-sn-glycerol 3-phosphate + H2O → Glycerol 3-phosphate + H+ + octadecenoate (n-C18:1)  (cytosol)
   Genes: g.1031.peg.1264
   MetaNetX MNXR69337

57. anteisopentadecanoyl-glycerol-3-phosphate O-acyltransferase, EC 2.3.1.15
   fa4coa,Anteiso-C15:0 CoA Anteisopentadecanoyl-CoA + Glycerol 3-phosphate + H+ → 1-anteisopentadecanoyl-sn-glycerol 3-phosphate (12-methyl-tetradecanoyl, anteiso-C15) + CoA  (cytosol)
   Genes: g.1031.peg.892 and (g.1031.peg.849 or g.1031.peg.962)
   MetaNetX MNXR28666

58. anteisopentadecanoyl-1-acylglycerol-3-phosphate O-acyltransferase, EC 2.3.1.51
   1-anteisopentadecanoyl-sn-glycerol 3-phosphate (12-methyl-tetradecanoyl, anteiso-C15) + fa4coa,Anteiso-C15:0 CoA Anteisopentadecanoyl-CoA → CoA + H+ + 1,2-dianteisopentadecanoyl-sn-glycerol 3-phosphate (12-methyl-tetradecanoyl, anteiso-C15)  (cytosol)
   Genes: g.1031.peg.1526
   MetaNetX MNXR28675

59. anteisopentadecanoyl-phosphatidate cytidylyltransferase, EC 2.7.7.41
   CTP + H+ + 1,2-dianteisopentadecanoyl-sn-glycerol 3-phosphate (12-methyl-tetradecanoyl, anteiso-C15) → CDP-1,2-dianteisopentadecanoylglycerol (12-methyl-tetradecanoyl, anteiso-C15) + Diphosphate  (cytosol)
   Genes: g.1031.peg.1889
   MetaNetX MNXR80505

60. anteisopentadecanoyl-CDPdiacylglycerolsn-glycerol-3-phosphate 3-phosphatidyltransferase, EC 2.7.8.5
   CDP-1,2-dianteisopentadecanoylglycerol (12-methyl-tetradecanoyl, anteiso-C15) + Glycerol 3-phosphate → CMP + H+ + Phosphatidylglycerophosphate (12-methyl-tetradecanoyl, anteiso-C15)  (cytosol)
   Genes: g.1031.peg.1375 or g.1031.peg.1755
   MetaNetX MNXR28720

61. anteisoheptadecanoyl-glycerol-3-phosphate O-acyltransferase, EC 2.3.1.15
   fa12coa,Anteiso-C17:0 CoA Anteisoheptadecanoyl-CoA + Glycerol 3-phosphate → 1-anteisoheptadecanoyl-sn-glycerol 3-phosphate (14-methyl-hexadecanoyl, anteiso-C17) + CoA  (cytosol)
   Genes: (g.1031.peg.849 or g.1031.peg.962) and g.1031.peg.892
   MetaNetX MNXR28663

62. anteisoheptadecanoyl-1-acylglycerol-3-phosphate O-acyltransferase, EC 2.3.1.51
   1-anteisoheptadecanoyl-sn-glycerol 3-phosphate (14-methyl-hexadecanoyl, anteiso-C17) + fa12coa,Anteiso-C17:0 CoA Anteisoheptadecanoyl-CoA → CoA + 1,2-dianteisoheptadecanoyl-sn-glycerol 3-phosphate (14-methyl-hexadecanoyl, anteiso-C17)  (cytosol)
   Genes: g.1031.peg.1526
   MetaNetX MNXR28671

63. anteisoheptadecanoyl-phosphatidate cytidylyltransferase, EC 2.7.7.41
   CTP + H+ + 1,2-dianteisoheptadecanoyl-sn-glycerol 3-phosphate (14-methyl-hexadecanoyl, anteiso-C17) → CDP-1,2-dianteisoheptadecanoylglycerol (14-methyl-hexadecanoyl, anteiso-C17) + Diphosphate  (cytosol)
   Genes: g.1031.peg.1889
   MetaNetX MNXR80502

64. anteisoheptadecanoyl-CDPdiacylglycerolsn-glycerol-3-phosphate 3-phosphatidyltransferase, EC 2.7.8.5
   CDP-1,2-dianteisoheptadecanoylglycerol (14-methyl-hexadecanoyl, anteiso-C17) + Glycerol 3-phosphate → CMP + H+ + Phosphatidylglycerophosphate (14-methyl-hexadecanoyl, anteiso-C17)  (cytosol)
   Genes: g.1031.peg.1375 or g.1031.peg.1755
   MetaNetX MNXR28717

65. anteisoheptadecanoyl-Phosphatidylglycerophosphate phosphohydrolase, EC 3.1.3.27
   H2O + Phosphatidylglycerophosphate (14-methyl-hexadecanoyl, anteiso-C17) → Phosphatidylglycerol (14-methyl-hexadecanoyl, anteiso-C17) + phosphate  (cytosol)
   MetaNetX MNXR28723

66. anteisoheptadecanoyl-CDPdiacylglycerol-serine O-phosphatidyltransferase, EC 2.7.8.8
   CDP-1,2-dianteisoheptadecanoylglycerol (14-methyl-hexadecanoyl, anteiso-C17) + L-serine → CMP + H+ + Phosphatidylserine (14-methyl-hexadecanoyl, anteiso-C17)  (cytosol)
   MetaNetX MNXR28684

67. anteisoheptadecanoyl-phosphatidylserine decarboxylase, EC 4.1.1.65
   H+ + Phosphatidylserine (14-methyl-hexadecanoyl, anteiso-C17) → CO2 + Phosphatidylethanolamine (14-methyl-hexadecanoyl, anteiso-C17)  (cytosol)
   MetaNetX MNXR28690

68. anteisoheptadecanoyl-phosphatidic acid phosphatase, EC 3.1.3.4
   H2O + 1,2-dianteisoheptadecanoyl-sn-glycerol 3-phosphate (14-methyl-hexadecanoyl, anteiso-C17) → 1,2-Dianteisoheptadecanoyl-sn-glycerol + phosphate  (cytosol)
   MetaNetX MNXR28696

69. anteisoheptadecanoyl-UDP-glucosyltransferase (monoglucosyl)
   1,2-Dianteisoheptadecanoyl-sn-glycerol + UDPglucose ⇌ H+ + Monoglucosyl-1,2 dianteisoheptadecanoylglycerol + UDP  (cytosol)
   MetaNetX MNXR80529

70. anteisoheptadecanoyl-UDP-glucosyltransferase (diglucosyl)
   Monoglucosyl-1,2 dianteisoheptadecanoylglycerol + UDPglucose ⇌ Diglucosyl-1,2 dianteisoheptadecanoylglycerol + H+ + UDP  (cytosol)
   MetaNetX MNXR80520

71. anteisoheptadecanoyl-Diacylglycerol kinase, EC 2.7.1.107
   1,2-Dianteisoheptadecanoyl-sn-glycerol + ATP → ADP + H+ + 1,2-dianteisoheptadecanoyl-sn-glycerol 3-phosphate (14-methyl-hexadecanoyl, anteiso-C17)  (cytosol)
   Genes: g.1031.peg.1433
   MetaNetX MNXR28711

72. isotetradecanoyl-glycerol-3-phosphate O-acyltransferase, EC 2.3.1.15
   Glycerol 3-phosphate + H+ + fa1coa,Iso-C14:0 CoA Isotetradecanoyl-CoA → 1-isotetradecanoyl-sn-glycerol 3-phosphate (12-methyl-tridecanoyl, iso-C14) + CoA  (cytosol)
   Genes: g.1031.peg.892 and (g.1031.peg.962 or g.1031.peg.849)
   MetaNetX MNXR28664

73. isotetradecanoyl-1-acylglycerol-3-phosphate O-acyltransferase, EC 2.3.1.51
   1-isotetradecanoyl-sn-glycerol 3-phosphate (12-methyl-tridecanoyl, iso-C14) + fa1coa,Iso-C14:0 CoA Isotetradecanoyl-CoA → CoA + H+ + 1,2-diisotetradecanoyl-sn-glycerol 3-phosphate (12-methyl-tridecanoyl, iso-C14)  (cytosol)
   Genes: g.1031.peg.1526
   MetaNetX MNXR28673

74. isotetradecanoyl-phosphatidate cytidylyltransferase, EC 2.7.7.41
   CTP + H+ + 1,2-diisotetradecanoyl-sn-glycerol 3-phosphate (12-methyl-tridecanoyl, iso-C14) → CDP-1,2-diisotetradecanoylglycerol (12-methyl-tridecanoyl, iso-C14) + Diphosphate  (cytosol)
   Genes: g.1031.peg.1889
   MetaNetX MNXR80503

75. isotetradecanoyl-CDPdiacylglycerolsn-glycerol-3-phosphate 3-phosphatidyltransferase, EC 2.7.8.5
   CDP-1,2-diisotetradecanoylglycerol (12-methyl-tridecanoyl, iso-C14) + Glycerol 3-phosphate → CMP + H+ + Phosphatidylglycerophosphate (12-methyltridecanoyl, iso-C14)  (cytosol)
   Genes: g.1031.peg.1755 or g.1031.peg.1375
   MetaNetX MNXR28718

76. isopentadecanoyl-glycerol-3-phosphate O-acyltransferase, EC 2.3.1.15
   Glycerol 3-phosphate + H+ + fa3coa,Iso-C15:0 CoA Isopentadecanoyl-CoA → 1-isopentadecanoyl-sn-glycerol 3-phosphate (13-methyl-tetradecanoyl, iso-C15) + CoA  (cytosol)
   Genes: g.1031.peg.892 and (g.1031.peg.962 or g.1031.peg.849)
   MetaNetX MNXR28665

77. isopentadecanoyl-1-acylglycerol-3-phosphate O-acyltransferase, EC 2.3.1.51
   1-isopentadecanoyl-sn-glycerol 3-phosphate (13-methyl-tetradecanoyl, iso-C15) + fa3coa,Iso-C15:0 CoA Isopentadecanoyl-CoA → CoA + H+ + 1,2-diisopentadecanoyl-sn-glycerol 3-phosphate (13-methyl-tetradecanoyl, iso-C15)  (cytosol)
   Genes: g.1031.peg.1526
   MetaNetX MNXR28674

78. isopentadecanoyl-phosphatidate cytidylyltransferase, EC 2.7.7.41
   CTP + H+ + 1,2-diisopentadecanoyl-sn-glycerol 3-phosphate (13-methyl-tetradecanoyl, iso-C15) → CDP-1,2-diisopentadecanoylglycerol (13-methyl-tetradecanoyl, iso-C15) + Diphosphate  (cytosol)
   Genes: g.1031.peg.1889
   MetaNetX MNXR80504

79. isopentadecanoyl-CDPdiacylglycerolsn-glycerol-3-phosphate 3-phosphatidyltransferase, EC 2.7.8.5
   CDP-1,2-diisopentadecanoylglycerol (13-methyl-tetradecanoyl, iso-C15) + Glycerol 3-phosphate → CMP + H+ + Phosphatidylglycerophosphate (13-methyltetradecanoyl, iso-C15)  (cytosol)
   Genes: g.1031.peg.1375 or g.1031.peg.1755
   MetaNetX MNXR28719

80. isohexadecanoyl-glycerol-3-phosphate O-acyltransferase, EC 2.3.1.15
   Glycerol 3-phosphate + H+ + fa6coa,Iso-C16:0 CoA Isohexadecanoyl-CoA → 1-isohexadecanoyl-sn-glycerol 3-phosphate (14-methyl-pentadecanoyl, iso-C16) + CoA  (cytosol)
   Genes: g.1031.peg.892 and (g.1031.peg.962 or g.1031.peg.849)
   MetaNetX MNXR28667

81. isohexadecanoyl-1-acylglycerol-3-phosphate O-acyltransferase, EC 2.3.1.51
   1-isohexadecanoyl-sn-glycerol 3-phosphate (14-methyl-pentadecanoyl, iso-C16) + fa6coa,Iso-C16:0 CoA Isohexadecanoyl-CoA → CoA + H+ + 1,2-diisohexadecanoyl-sn-glycerol 3-phosphate (14-methyl-pentadecanoyl, iso-C16)  (cytosol)
   Genes: g.1031.peg.1526
   MetaNetX MNXR28676

82. isohexadecanoyl-phosphatidate cytidylyltransferase, EC 2.7.7.41
   CTP + H+ + 1,2-diisohexadecanoyl-sn-glycerol 3-phosphate (14-methyl-pentadecanoyl, iso-C16) → CDP-1,2-diisohexadecanoylglycerol (14-methyl-pentadecanoyl, iso-C16) + Diphosphate  (cytosol)
   Genes: g.1031.peg.1889
   MetaNetX MNXR80506

83. isohexadecanoyl-CDPdiacylglycerolsn-glycerol-3-phosphate 3-phosphatidyltransferase, EC 2.7.8.5
   CDP-1,2-diisohexadecanoylglycerol (14-methyl-pentadecanoyl, iso-C16) + Glycerol 3-phosphate → CMP + H+ + Phosphatidylglycerophosphate (14-methylpentadecanoyl, iso-C16)  (cytosol)
   Genes: g.1031.peg.1755 or g.1031.peg.1375
   MetaNetX MNXR28721

84. isoheptadecanoyl-glycerol-3-phosphate O-acyltransferase, EC 2.3.1.15
   Glycerol 3-phosphate + fa11coa, Iso-C17:0 CoA Isoheptadecanoyl-CoA → 1-isoheptadecanoyl-sn-glycerol 3-phosphate (15-methyl-hexadecanoyl, iso-C17) + CoA  (cytosol)
   Genes: (g.1031.peg.962 or g.1031.peg.849) and g.1031.peg.892
   MetaNetX MNXR28662

85. isoheptadecanoyl-1-acylglycerol-3-phosphate O-acyltransferase, EC 2.3.1.51
   1-isoheptadecanoyl-sn-glycerol 3-phosphate (15-methyl-hexadecanoyl, iso-C17) + fa11coa, Iso-C17:0 CoA Isoheptadecanoyl-CoA → CoA + 1,2-diisoheptadecanoyl-sn-glycerol 3-phosphate (15-methyl-hexadecanoyl, iso-C17)  (cytosol)
   Genes: g.1031.peg.1526
   MetaNetX MNXR28672

86. isoheptadecanoyl-phosphatidate cytidylyltransferase, EC 2.7.7.41
   CTP + H+ + 1,2-diisoheptadecanoyl-sn-glycerol 3-phosphate (15-methyl-hexadecanoyl, iso-C17) → CDP-1,2-diisoheptadecanoylglycerol (15-methyl-hexadecanoyl, iso-C17) + Diphosphate  (cytosol)
   Genes: g.1031.peg.1889
   MetaNetX MNXR80501

87. isoheptadecanoyl-CDPdiacylglycerolsn-glycerol-3-phosphate 3-phosphatidyltransferase, EC 2.7.8.5
   CDP-1,2-diisoheptadecanoylglycerol (15-methyl-hexadecanoyl, iso-C17) + Glycerol 3-phosphate → CMP + H+ + Phosphatidylglycerophosphate (15-methyl-hexadecanoyl, iso-C17)  (cytosol)
   Genes: g.1031.peg.1755 or g.1031.peg.1375
   MetaNetX MNXR28716

88. isoheptadecanoyl-Phosphatidylglycerophosphate phosphohydrolase, EC 3.1.3.27
   H2O + Phosphatidylglycerophosphate (15-methyl-hexadecanoyl, iso-C17) → Phosphatidylglycerol (15-methyl-hexadecanoyl, iso-C17) + phosphate  (cytosol)
   MetaNetX MNXR28722

89. isoheptadecanoyl-CDPdiacylglycerol-serine O-phosphatidyltransferase, EC 2.7.8.8
   CDP-1,2-diisoheptadecanoylglycerol (15-methyl-hexadecanoyl, iso-C17) + L-serine → CMP + H+ + Phosphatidylserine (15-methyl-hexadecanoyl, iso-C17)  (cytosol)
   MetaNetX MNXR28683

90. isoheptadecanoyl-phosphatidylserine decarboxylase, EC 4.1.1.65
   H+ + Phosphatidylserine (15-methyl-hexadecanoyl, iso-C17) → CO2 + Phosphatidylethanolamine (15-methyl-hexadecanoyl, iso-C17)  (cytosol)
   MetaNetX MNXR28689

91. isoheptadecanoyl-phosphatidic acid phosphatase, EC 3.1.3.4
   H2O + 1,2-diisoheptadecanoyl-sn-glycerol 3-phosphate (15-methyl-hexadecanoyl, iso-C17) → 1,2-Diisoheptadecanoyl-sn-glycerol + phosphate  (cytosol)
   MetaNetX MNXR28695

92. isoheptadecanoyl-Diacylglycerol kinase, EC 2.7.1.107
   1,2-Diisoheptadecanoyl-sn-glycerol + ATP → ADP + H+ + 1,2-diisoheptadecanoyl-sn-glycerol 3-phosphate (15-methyl-hexadecanoyl, iso-C17)  (cytosol)
   Genes: g.1031.peg.1433
   MetaNetX MNXR28710

93. glycerol-3-phosphate cytidylyltransferase, EC 2.7.7.39
   CTP + Glycerol 3-phosphate + H+ → CDPglycerol + Diphosphate  (cytosol)
   MetaNetX MNXR99874

94. glycerol 3 phosphate dehydrogenase FAD, EC 1.1.5.3
   FAD + Glycerol 3-phosphate → Dihydroxyacetone phosphate + FADH2  (cytosol)
   Genes: g.1031.peg.182
   MetaNetX MNXR82937

95. Alkaline Phosphatase, EC 3.1.3.1
   Dihydroxyacetone phosphate + H2O → glycerone + phosphate  (cytosol)
   Genes: g.1031.peg.2330
   MetaNetX MNXR662

96. Phosphatidylserine syntase (n-C18:0), EC 2.7.8.8
   CDP-1,2-dioctadecanoylglycerol + L-serine → CMP + H+ + phosphatidylserine (dioctadecanoyl, n-C18:0)  (cytosol)
   MetaNetX MNXR69817

97. Phosphatidylserine decarboxylase (n-C18:0), EC 4.1.1.65
   H+ + phosphatidylserine (dioctadecanoyl, n-C18:0) → CO2 + phosphatidylethanolamine (dioctadecanoyl, n-C18:0)  (cytosol)
   MetaNetX MNXR69806

98. diacylglycerol kinase (n-C12:0), EC 2.7.1.107
   1,2-Diacyl-sn-glycerol (didodecanoyl, n-C12:0) + ATP → ADP + H+ + 1,2-didodecanoyl-sn-glycerol 3-phosphate  (cytosol)
   Genes: g.1031.peg.1433
   MetaNetX MNXR94179

99. diacylglycerol kinase (n-C14:0), EC 2.7.1.107
   1,2-Diacyl-sn-glycerol (ditetradecanoyl, n-C14:0) + ATP → ADP + H+ + 1,2-ditetradecanoyl-sn-glycerol 3-phosphate  (cytosol)
   Genes: g.1031.peg.1433
   MetaNetX MNXR94180

100. diacylglycerol kinase (n-C14:1), EC 2.7.1.107
   1,2-Diacyl-sn-glycerol (ditetradec-7-enoyl, n-C14:1) + ATP → ADP + H+ + 1,2-ditetradec-7-enoyl-sn-glycerol 3-phosphate  (cytosol)
   Genes: g.1031.peg.1433
   MetaNetX MNXR94181

101. diacylglycerol kinase (n-C16:0), EC 2.7.1.107
   1,2-Diacyl-sn-glycerol (dihexadecanoyl, n-C16:0) + ATP → ADP + H+ + 1,2-dihexadecanoyl-sn-glycerol 3-phosphate  (cytosol)
   Genes: g.1031.peg.1433
   MetaNetX MNXR82117

102. diacylglycerol kinase (n-C16:1), EC 2.7.1.107
   1,2-Diacyl-sn-glycerol (dihexadec-9-enoyl, n-C16:1) + ATP → ADP + H+ + 1,2-dihexadec-9-enoyl-sn-glycerol 3-phosphate  (cytosol)
   Genes: g.1031.peg.1433
   MetaNetX MNXR94182

103. diacylglycerol kinase (n-C18:0), EC 2.7.1.107
   1,2-Diacyl-sn-glycerol (dioctadecanoyl, n-C18:0) + ATP → ADP + H+ + 1,2-dioctadecanoyl-sn-glycerol 3-phosphate  (cytosol)
   Genes: g.1031.peg.1433
   MetaNetX MNXR94183

104. diacylglycerol kinase (n-C18:1), EC 2.7.1.107
   1,2-Diacyl-sn-glycerol (dioctadec-11-enoyl, n-C18:1) + ATP → ADP + H+ + 1,2-dioctadec-11-enoyl-sn-glycerol 3-phosphate  (cytosol)
   Genes: g.1031.peg.1433
   MetaNetX MNXR94184

105. anteisopentadecanoyl-Diacylglycerol kinase, EC 2.7.1.107
   1,2-Dianteisopentadecanoyl-sn-glycerol + ATP → ADP + H+ + 1,2-dianteisopentadecanoyl-sn-glycerol 3-phosphate (12-methyl-tetradecanoyl, anteiso-C15)  (cytosol)
   Genes: g.1031.peg.1433
   MetaNetX MNXR28714

106. isohexadecanoyl-Diacylglycerol kinase, EC 2.7.1.107
   1,2-Diisohexadecanoyl-sn-glycerol + ATP → ADP + H+ + 1,2-diisohexadecanoyl-sn-glycerol 3-phosphate (14-methyl-pentadecanoyl, iso-C16)  (cytosol)
   Genes: g.1031.peg.1433
   MetaNetX MNXR28715

107. isopentadecanoyl-Diacylglycerol kinase, EC 2.7.1.107
   1,2-Diisopentadecanoyl-sn-glycerol + ATP → ADP + H+ + 1,2-diisopentadecanoyl-sn-glycerol 3-phosphate (13-methyl-tetradecanoyl, iso-C15)  (cytosol)
   Genes: g.1031.peg.1433
   MetaNetX MNXR28713

108. isotetradecanoyl-Diacylglycerol kinase, EC 2.7.1.107
   1,2-Diisotetradecanoyl-sn-glycerol + ATP → ADP + H+ + 1,2-diisotetradecanoyl-sn-glycerol 3-phosphate (12-methyl-tridecanoyl, iso-C14)  (cytosol)
   Genes: g.1031.peg.1433
   MetaNetX MNXR28712

109. Lysophospholipase L1 (2-acylglycerophosphoethanolamine, n-C12:0), EC 3.1.1.5
   1-Acyl-sn-glycero-3-phosphoethanolamine (n-C12:0) + H2O → laurate + sn-Glycero-3-phosphoethanolamine + H+  (cytosol)
   Genes: g.1031.peg.1264
   MetaNetX MNXR94194

110. Lysophospholipase L1 (2-acylglycerophosphoethanolamine, n-C14:0), EC 3.1.1.5
   1-Acyl-sn-glycero-3-phosphoethanolamine (n-C14:0) + H2O → sn-Glycero-3-phosphoethanolamine + H+ + tetradecanoate (n-C14:0)  (cytosol)
   Genes: g.1031.peg.1264
   MetaNetX MNXR3277

111. Lysophospholipase L1 (2-acylglycerophosphoethanolamine, n-C14:1), EC 3.1.1.5
   1-Acyl-sn-glycero-3-phosphoethanolamine (n-C14:1) + H2O → sn-Glycero-3-phosphoethanolamine + H+ + tetradecenoate (n-C14:1)  (cytosol)
   Genes: g.1031.peg.1264
   MetaNetX MNXR94195

112. Lysophospholipase L1 (2-acylglycerophosphoethanolamine, n-C16:0), EC 3.1.1.5
   1-Acyl-sn-glycero-3-phosphoethanolamine (n-C16:0) + H2O → sn-Glycero-3-phosphoethanolamine + H+ + Hexadecanoate (n-C16:0)  (cytosol)
   Genes: g.1031.peg.1264
   MetaNetX MNXR3279

113. Lysophospholipase L1 (2-acylglycerophosphoethanolamine, n-C16:1), EC 3.1.1.5
   1-Acyl-sn-glycero-3-phosphoethanolamine (n-C16:1) + H2O → sn-Glycero-3-phosphoethanolamine + H+ + Hexadecenoate (n-C16:1)  (cytosol)
   Genes: g.1031.peg.1264
   MetaNetX MNXR94196

114. Lysophospholipase L1 (2-acylglycerophosphoethanolamine, n-C18:0), EC 3.1.1.5
   1-Acyl-sn-glycero-3-phosphoethanolamine (n-C18:0) + H2O → sn-Glycero-3-phosphoethanolamine + H+ + octadecanoate (n-C18:0)  (cytosol)
   Genes: g.1031.peg.1264
   MetaNetX MNXR80382

115. Lysophospholipase L1 (2-acylglycerophosphoethanolamine, n-C18:1), EC 3.1.1.5
   1-Acyl-sn-glycero-3-phosphoethanolamine (n-C18:1) + H2O → sn-Glycero-3-phosphoethanolamine + H+ + octadecenoate (n-C18:1)  (cytosol)
   Genes: g.1031.peg.1264
   MetaNetX MNXR80383

116. Lysophospholipase L1 (2-acylglycerophosphoglycerol, n-C12:0), EC 3.1.1.5
   1-Acyl-sn-glycero-3-phosphoglycerol (n-C12:0) + H2O → laurate + Glycerophosphoglycerol + H+  (cytosol)
   Genes: g.1031.peg.1264
   MetaNetX MNXR94197

117. Lysophospholipase L1 (2-acylglycerophosphoglycerol, n-C14:0), EC 3.1.1.5
   1-Acyl-sn-glycero-3-phosphoglycerol (n-C14:0) + H2O → Glycerophosphoglycerol + H+ + tetradecanoate (n-C14:0)  (cytosol)
   Genes: g.1031.peg.1264
   MetaNetX MNXR94198

118. Lysophospholipase L1 (2-acylglycerophosphoglycerol, n-C14:1), EC 3.1.1.5
   1-Acyl-sn-glycero-3-phosphoglycerol (n-C14:1) + H2O → Glycerophosphoglycerol + H+ + tetradecenoate (n-C14:1)  (cytosol)
   Genes: g.1031.peg.1264
   MetaNetX MNXR94199

119. Lysophospholipase L1 (2-acylglycerophosphoglycerol, n-C16:0), EC 3.1.1.5
   1-Acyl-sn-glycero-3-phosphoglycerol (n-C16:0) + H2O → Glycerophosphoglycerol + H+ + Hexadecanoate (n-C16:0)  (cytosol)
   Genes: g.1031.peg.1264
   MetaNetX MNXR94200

120. Lysophospholipase L1 (2-acylglycerophosphoglycerol, n-C16:1), EC 3.1.1.5
   1-Acyl-sn-glycero-3-phosphoglycerol (n-C16:1) + H2O → Glycerophosphoglycerol + H+ + Hexadecenoate (n-C16:1)  (cytosol)
   Genes: g.1031.peg.1264
   MetaNetX MNXR94201

121. Lysophospholipase L1 (2-acylglycerophosphoglycerol, n-C18:0), EC 3.1.1.5
   1-Acyl-sn-glycero-3-phosphoglycerol (n-C18:0) + H2O → Glycerophosphoglycerol + H+ + octadecanoate (n-C18:0)  (cytosol)
   Genes: g.1031.peg.1264
   MetaNetX MNXR94202

122. Lysophospholipase L1 (2-acylglycerophosphoglycerol, n-C18:1), EC 3.1.1.5
   1-Acyl-sn-glycero-3-phosphoglycerol (n-C18:1) + H2O → Glycerophosphoglycerol + H+ + octadecenoate (n-C18:1)  (cytosol)
   Genes: g.1031.peg.1264
   MetaNetX MNXR69346

123. Lysophospholipase L2 (2-acylglycerophosphotidate, n-C12:0), EC 3.1.1.5
   2-dodecanoyl-sn-glycerol 3-phosphate + H2O → laurate + Glycerol 3-phosphate + 2 H+  (cytosol)
   Genes: g.1031.peg.1264
   MetaNetX MNXR69347

124. Lysophospholipase L2 (2-acylglycerophosphotidate, n-C14:0), EC 3.1.1.5
   2-tetradecanoyl-sn-glycerol 3-phosphate + H2O → Glycerol 3-phosphate + 2 H+ + tetradecanoate (n-C14:0)  (cytosol)
   Genes: g.1031.peg.1264
   MetaNetX MNXR69348

125. Lysophospholipase L2 (2-acylglycerophosphotidate, n-C14:1), EC 3.1.1.5
   2-tetradec-7-enoyl-sn-glycerol 3-phosphate + H2O → Glycerol 3-phosphate + 2 H+ + tetradecenoate (n-C14:1)  (cytosol)
   Genes: g.1031.peg.1264
   MetaNetX MNXR69349

126. Lysophospholipase L2 (2-acylglycerophosphotidate, n-C16:0), EC 3.1.1.5
   2-hexadecanoyl-sn-glycerol 3-phosphate + H2O → Glycerol 3-phosphate + 2 H+ + Hexadecanoate (n-C16:0)  (cytosol)
   Genes: g.1031.peg.1264
   MetaNetX MNXR83224

127. Lysophospholipase L2 (2-acylglycerophosphotidate, n-C16:1), EC 3.1.1.5
   2-hexadec-9-enoyl-sn-glycerol 3-phosphate + H2O → Glycerol 3-phosphate + 2 H+ + Hexadecenoate (n-C16:1)  (cytosol)
   Genes: g.1031.peg.1264
   MetaNetX MNXR80385

128. Lysophospholipase L2 (2-acylglycerophosphotidate, n-C18:0), EC 3.1.1.5
   2-octadecanoyl-sn-glycerol 3-phosphate + H2O → Glycerol 3-phosphate + 2 H+ + octadecanoate (n-C18:0)  (cytosol)
   Genes: g.1031.peg.1264
   MetaNetX MNXR83225

129. Lysophospholipase L2 (2-acylglycerophosphotidate, n-C18:1), EC 3.1.1.5
   2-octadec-11-enoyl-sn-glycerol 3-phosphate + H2O → Glycerol 3-phosphate + 2 H+ + octadecenoate (n-C18:1)  (cytosol)
   Genes: g.1031.peg.1264
   MetaNetX MNXR69352

130. Lysophospholipase L2 (2-acylglycerophosphoethanolamine, n-C12:0), EC 3.1.1.5
   2-Acyl-sn-glycero-3-phosphoethanolamine (n-C12:0) + H2O → laurate + sn-Glycero-3-phosphoethanolamine + H+  (cytosol)
   Genes: g.1031.peg.1264
   MetaNetX MNXR94217

131. Lysophospholipase L2 (2-acylglycerophosphoethanolamine, n-C14:0), EC 3.1.1.5
   2-Acyl-sn-glycero-3-phosphoethanolamine (n-C14:0) + H2O → sn-Glycero-3-phosphoethanolamine + H+ + tetradecanoate (n-C14:0)  (cytosol)
   Genes: g.1031.peg.1264
   MetaNetX MNXR3312

132. Lysophospholipase L2 (2-acylglycerophosphoethanolamine, n-C14:1), EC 3.1.1.5
   2-Acyl-sn-glycero-3-phosphoethanolamine (n-C14:1) + H2O → sn-Glycero-3-phosphoethanolamine + H+ + tetradecenoate (n-C14:1)  (cytosol)
   Genes: g.1031.peg.1264
   MetaNetX MNXR94218

133. Lysophospholipase L2 (2-acylglycerophosphoethanolamine, n-C16:0), EC 3.1.1.5
   2-Acyl-sn-glycero-3-phosphoethanolamine (n-C16:0) + H2O → sn-Glycero-3-phosphoethanolamine + H+ + Hexadecanoate (n-C16:0)  (cytosol)
   Genes: g.1031.peg.1264
   MetaNetX MNXR69370

134. Lysophospholipase L2 (2-acylglycerophosphoethanolamine, n-C16:1), EC 3.1.1.5
   2-Acyl-sn-glycero-3-phosphoethanolamine (n-C16:1) + H2O → sn-Glycero-3-phosphoethanolamine + H+ + Hexadecenoate (n-C16:1)  (cytosol)
   Genes: g.1031.peg.1264
   MetaNetX MNXR94219

135. Lysophospholipase L2 (2-acylglycerophosphoethanolamine, n-C18:0), EC 3.1.1.5
   2-Acyl-sn-glycero-3-phosphoethanolamine (n-C18:0) + H2O → sn-Glycero-3-phosphoethanolamine + H+ + octadecanoate (n-C18:0)  (cytosol)
   Genes: g.1031.peg.1264
   MetaNetX MNXR69371

136. Lysophospholipase L2 (2-acylglycerophosphoethanolamine, n-C18:1), EC 3.1.1.5
   2-Acyl-sn-glycero-3-phosphoethanolamine (n-C18:1) + H2O → sn-Glycero-3-phosphoethanolamine + H+ + octadecenoate (n-C18:1)  (cytosol)
   Genes: g.1031.peg.1264
   MetaNetX MNXR94220

137. Lysophospholipase L2 (2-acylglycerophosphoglycerol, n-C12:0), EC 3.1.1.5
   2-Acyl-sn-glycero-3-phosphoglycerol (n-C12:0) + H2O → laurate + Glycerophosphoglycerol + H+  (cytosol)
   Genes: g.1031.peg.1264
   MetaNetX MNXR94221

138. Lysophospholipase L2 (2-acylglycerophosphoglycerol, n-C14:0), EC 3.1.1.5
   2-Acyl-sn-glycero-3-phosphoglycerol (n-C14:0) + H2O → Glycerophosphoglycerol + H+ + tetradecanoate (n-C14:0)  (cytosol)
   Genes: g.1031.peg.1264
   MetaNetX MNXR94222

139. Lysophospholipase L2 (2-acylglycerophosphoglycerol, n-C14:1), EC 3.1.1.5
   2-Acyl-sn-glycero-3-phosphoglycerol (n-C14:1) + H2O → Glycerophosphoglycerol + H+ + tetradecenoate (n-C14:1)  (cytosol)
   Genes: g.1031.peg.1264
   MetaNetX MNXR94223

140. Lysophospholipase L2 (2-acylglycerophosphoglycerol, n-C16:0), EC 3.1.1.5
   2-Acyl-sn-glycero-3-phosphoglycerol (n-C16:0) + H2O → Glycerophosphoglycerol + H+ + Hexadecanoate (n-C16:0)  (cytosol)
   Genes: g.1031.peg.1264
   MetaNetX MNXR94224

141. Lysophospholipase L2 (2-acylglycerophosphoglycerol, n-C16:1), EC 3.1.1.5
   2-Acyl-sn-glycero-3-phosphoglycerol (n-C16:1) + H2O → Glycerophosphoglycerol + H+ + Hexadecenoate (n-C16:1)  (cytosol)
   Genes: g.1031.peg.1264
   MetaNetX MNXR94225

142. Lysophospholipase L2 (2-acylglycerophosphoglycerol, n-C18:0), EC 3.1.1.5
   2-Acyl-sn-glycero-3-phosphoglycerol (n-C18:0) + H2O → Glycerophosphoglycerol + H+ + octadecanoate (n-C18:0)  (cytosol)
   Genes: g.1031.peg.1264
   MetaNetX MNXR94226

143. Lysophospholipase L2 (2-acylglycerophosphoglycerol, n-C18:1), EC 3.1.1.5
   2-Acyl-sn-glycero-3-phosphoglycerol (n-C18:1) + H2O → Glycerophosphoglycerol + H+ + octadecenoate (n-C18:1)  (cytosol)
   Genes: g.1031.peg.1264
   MetaNetX MNXR94227

144. Phosphoethanolamine Cytidyltransferase, EC 2.7.7.14
   CTP + O-phosphonatoethanaminium(1-) + H+ → CDP-ethanolamine(1-) + Diphosphate  (cytosol)
   Genes: g.1031.peg.1397
   Rhea 24595; KEGG R02038; MetaNetX MNXR102498

Genes: g.1031.peg.554, g.1031.peg.1526, g.1031.peg.2330, g.1031.peg.1433, g.1031.peg.1889, g.1031.peg.849, g.1031.peg.962, g.1031.peg.892, g.1031.peg.182, g.1031.peg.1264, g.1031.peg.1397, g.1031.peg.1375, g.1031.peg.1755